AGORA2 Lactobacillus helveticus DSM 20075: Reactions with no subsystem
Organism: Lactobacillus helveticus DSM 20075
2 reactions.

1. 4 hydroxybenzoate NADPH oxygen oxidoreductase 1 hydroxylating decarboxylating
   4-hydroxybenzoate + 2 H+ + NADPH + O2 → CO2 + H2O + Hydroquinone + NADP+  (cytoplasm)

2. biomass525
   0.0078094 acyl carrier protein + 0.092476 Peptidoglycan polymer (n subunits) + 0.50006 L-alanine + 0.0078094 S-Adenosyl-L-methionine + 0.28827 L-arginine + 0.23468 L-asparagine + 0.23468 L-aspartate + 40.1701 ATP + 0.0078094 calcium(2+) + 0.0078094 Chloride + 0.0078094 CoA + 0.0078094 Co2+ + 0.12988 CTP + 0.0078094 Cu2+ + 0.08898 L-cysteine + 0.011747 dATP + 0.011747 dCTP + 0.011747 dGTP + DNA replication + 0.011747 dTTP + 0.0078094 FAD + 0.0078094 Fe2+ + 0.0078094 Fe3+ + 0.25601 L-glutamine + 0.25601 L-glutamate + 0.5958 Glycine + 0.001806 glycerol teichoic acid (n=45), linked, unsubstituted + 0.001806 glycerol teichoic acid (n=45), linked, D-ala substituted + 0.001806 glycerol teichoic acid (n=45), linked, glucose substituted + 0.2091 GTP + 34.7965 H2O + 0.092623 L-histidine + 0.28255 L-isoleucine + 0.0078094 potassium + 0.43866 L-leucine + 0.33355 L-lysine + 0.14934 L-methionine + 0.0078094 magnesium + 0.0078094 Mn2+ + 0.0078094 NAD+ + 0.0078094 NADP+ + 0.18056 L-phenylalanine + 0.21543 L-proline + Protein biosynthesis + 0.0078094 Pyridoxal 5-phosphate + 0.0078094 Riboflavin + RNA transcription + 0.2097 L-serine + 0.0078094 sulfate + 0.001885 minor teichoic acid (acetylgalactosamine glucose phosphate, n=30) + 0.24665 L-threonine + 0.055157 L-tryptophan + 0.13425 L-tyrosine + 0.092476 Undecaprenyl diphosphate + 0.14027 UTP + 0.4116 L-valine + 0.0078094 Zinc → 0.092476 Peptidoglycan polymer (n-1 subunits) + 40 ADP + 0.0078094 apoprotein + Produced biomass + 40 H+ + 39.9922 phosphate + 0.6024 Diphosphate  (cytoplasm)